A KEGG organism pathway
Organism: Legionella pneumophila subsp. pneumophila ATCC 43290 (serogroup 12) (Prokaryotes > Bacteria > other Gammaproteobacteria > Legionella)
Projected from a reference pathway through KEGG orthologs, so not all of it need apply to this organism.

Reaction sequence 1:
1. Phosphatidylethanolamine => Phosphatidyl-N-methylethanolamine. S-Adenosyl-L-methionine + Phosphatidylethanolamine <=> S-Adenosyl-L-homocysteine + Phosphatidyl-N-methylethanolamine (R02056, EC 2.1.1.17). Catalysed by phosphatidylethanolamine/phosphatidyl-N-methylethanolamine N-methyltransferase: lp12_2150.
2. Phosphatidyl-N-methylethanolamine => Phosphatidyl-N-dimethylethanolamine. S-Adenosyl-L-methionine + Phosphatidyl-N-methylethanolamine <=> S-Adenosyl-L-homocysteine + Phosphatidyl-N-dimethylethanolamine (R03424, EC 2.1.1.71). Catalysed by phosphatidylethanolamine/phosphatidyl-N-methylethanolamine N-methyltransferase: lp12_2150.
3. Phosphatidyl-N-dimethylethanolamine => Phosphatidylcholine. S-Adenosyl-L-methionine + Phosphatidyl-N-dimethylethanolamine <=> S-Adenosyl-L-homocysteine + Phosphatidylcholine (R01320, EC 2.1.1.71). Catalysed by phosphatidylethanolamine/phosphatidyl-N-methylethanolamine N-methyltransferase: lp12_2150.

Reaction sequence 2:
1. Phosphatidate => CDP-diacylglycerol. CTP + Phosphatidate <=> Diphosphate + CDP-diacylglycerol (R01799, EC 2.7.7.41). Catalysed by phosphatidate cytidylyltransferase: lp12_0508.
2. CDP-diacylglycerol => Phosphatidylserine. CDP-diacylglycerol + L-Serine <=> CMP + Phosphatidylserine (R01800, EC 2.7.8.8). Catalysed by CDP-diacylglycerol---serine O-phosphatidyltransferase: lp12_0477.
3. Phosphatidylserine => Phosphatidylethanolamine. Phosphatidylserine <=> Phosphatidylethanolamine + CO2 (R02055, EC 4.1.1.65). Catalysed by phosphatidylserine decarboxylase: lp12_2966.

Further reactions:
* sn-Glycero-3-phosphocholine => sn-Glycerol 3-phosphate + Choline. sn-Glycero-3-phosphocholine + H2O <=> Choline + sn-Glycerol 3-phosphate (R01030, EC 3.1.4.46). Catalysed by glycerophosphoryl diester phosphodiesterase: lp12_2266, lp12_2962.
* sn-Glycerol 3-phosphate <=> Glycerone phosphate. sn-Glycerol 3-phosphate + NAD+ <=> Glycerone phosphate + NADH + H+ (R00842, EC 1.1.1.94). Catalysed by glycerol-3-phosphate dehydrogenase (NAD(P)+): lp12_2301.
* 1-Acyl-sn-glycerol 3-phosphate => Phosphatidate. Phosphatidate + CoA <=> 1-Acyl-sn-glycerol 3-phosphate + Acyl-CoA (R02241, EC 2.3.1.51). Catalysed by 1-acyl-sn-glycerol-3-phosphate acyltransferase: lp12_0556.
* sn-Glycerol 3-phosphate <=> Glycerone phosphate. sn-Glycerol 3-phosphate + NADP+ <=> Glycerone phosphate + NADPH + H+ (R00844, EC 1.1.1.94). Catalysed by glycerol-3-phosphate dehydrogenase (NAD(P)+): lp12_2301.
* sn-Glycerol 3-phosphate <=> Glycerone phosphate. sn-Glycerol 3-phosphate + FAD <=> Glycerone phosphate + FADH2 (R00848, EC 1.1.5.3). Catalysed by glycerol-3-phosphate dehydrogenase: lp12_1351.
* sn-Glycerol 3-phosphate => 1-Acyl-sn-glycerol 3-phosphate. Acyl phosphate + sn-Glycerol 3-phosphate <=> 1-Acyl-sn-glycerol 3-phosphate + Orthophosphate (R12241, EC 2.3.1.275). Catalysed by acyl phosphate:glycerol-3-phosphate acyltransferase: lp12_2349.
* sn-Glycero-3-phosphoethanolamine => Ethanolamine + sn-Glycerol 3-phosphate. sn-Glycero-3-phosphoethanolamine + H2O <=> Ethanolamine + sn-Glycerol 3-phosphate (R01470, EC 3.1.4.46). Catalysed by glycerophosphoryl diester phosphodiesterase: lp12_2266, lp12_2962.
* 2-Acyl-sn-glycero-3-phosphoethanolamine => Phosphatidylethanolamine. Acyl-[acyl-carrier protein] + 2-Acyl-sn-glycero-3-phosphoethanolamine <=> Acyl-carrier protein + Phosphatidylethanolamine (R04864, EC 2.3.1.40). Catalysed by acyl-[acyl-carrier-protein]-phospholipid O-acyltransferase / long-chain-fatty-acid--[acyl-carrier-protein] ligase: lp12_0602.
* CDP-diacylglycerol => Phosphatidylglycerophosphate. CDP-diacylglycerol + sn-Glycerol 3-phosphate <=> CMP + Phosphatidylglycerophosphate (R01801, EC 2.7.8.5). Catalysed by CDP-diacylglycerol---glycerol-3-phosphate 3-phosphatidyltransferase: lp12_2285.
* Phosphatidylglycerophosphate => Phosphatidylglycerol. Phosphatidylglycerophosphate + H2O <=> Phosphatidylglycerol + Orthophosphate (R02029, EC 3.1.3.27). Catalysed by phosphatidylglycerophosphatase A: lp12_0738.
* CDP-diacylglycerol + Phosphatidylglycerol => Cardiolipin. Phosphatidylglycerol + CDP-diacylglycerol <=> Cardiolipin + CMP (R02030, EC 2.7.8.41). Catalysed by cardiolipin synthase (CMP-forming): lp12_2791.
* Phosphatidylglycerol => Cardiolipin. 2 Phosphatidylglycerol <=> Cardiolipin + Glycerol (R07390, EC 2.7.8.-). Catalysed by cardiolipin synthase A/B: lp12_1827.
* CDP-diacylglycerol => Phosphatidylcholine. CDP-diacylglycerol + Choline <=> CMP + Phosphatidylcholine (R05794, EC 2.7.8.24). Catalysed by phosphatidylcholine synthase: lp12_1522.

The pathway described above: Glycerophospholipid metabolism - Legionella pneumophila subsp. pneumophila ATCC 43290 (serogroup 12)
KEGG pathway lpe00564
Class: Metabolism > Lipid metabolism

Modules complete in this genome:
* Phosphatidylcholine (PC) biosynthesis, PE => PC (M00091)
* Phosphatidylethanolamine (PE) biosynthesis, PA => PS => PE (M00093)
